One subsystem of LPL_RA8 (Devlin-Moyer/macaw), a genome-scale metabolic model of Lactiplantibacillus plantarum WCFS1: 10 reactions and 13 genes.

reaction | equation | compartment | EC | gene rule | PMID
phosphoglucose isomerase;glucose-6-phosphate isomerase;Glucose-6-phosphate isomerase;glucose 6-phosphate isomerase;phosphohexose isomerase | D-glucose-6-phosphate <-> beta-D-fructofuranose 6-phosphate | system | 5.3.1.9 | lp_2502 | -
6-phosphofructokinase;6-phosphofructose kinase | ATP + beta-D-fructofuranose 6-phosphate -> ADP + fructose 1,6-bisphosphate + H+ | system | 2.7.1.11 | lp_1898 | -
D-fructose-1,6-bisphosphate D-glyceraldehyde-3-phosphate-lyase (glycerone-phosphate-forming);fructose-bisphosphate aldolase;fructose bisphosphate aldolase;fructose-1,6-bisphosphate aldolase;fructose-1,6-biphosphate aldolase;fructose-1,6-phosphate aldolase | fructose 1,6-bisphosphate <-> glycerone phosphate + D-glyceraldehyde 3-phosphate | system | 4.1.2.13 | lp_0330 | -
triosephosphate isomerase;triose-phosphate isomerase;D-glyceraldehyde-3-phosphate aldose-ketose-isomerase;triose phosphate isomerase | D-glyceraldehyde 3-phosphate <-> glycerone phosphate | system | 5.3.1.1 | lp_0791 | -
glyceraldehyde-3-phosphate dehydrogenase;glyceraldehyde 3-phosphate dehydrogenase;NAD+-dependent glyceraldehyde-3-phosphate dehydrogenase;NAD-dependent glyceraldehyde-3-phosphate dehydrogenase | D-glyceraldehyde 3-phosphate + NAD+ + phosphate <-> 3-phospho-D-glyceroyl-phosphate + NADH + H+ | system | 1.2.1.12 | lp_0789 | -
phosphoglycerate kinase;3-phosphoglycerate kinase | ATP + 3-phospho-D-glycerate <-> ADP + 3-phospho-D-glyceroyl-phosphate | system | 2.7.2.3 | lp_0790 | -
enolase;phosphoglycerate enolase;phosphopyruvate hydratase | 2-phospho-D-glycerate <-> phosphoenolpyruvate + H2O | system | 4.2.1.11 | lp_0792 or lp_1920 | -
pyruvate kinase | ADP + phosphoenolpyruvate + H+ -> ATP + pyruvate | system | 2.7.1.40 | lp_1897 | -
pyruvate, water dikinase;phosphoenolpyruvate synthetase | ATP + pyruvate + H2O -> AMP + phosphoenolpyruvate + 2 H+ + phosphate | system | 2.7.9.2 | lp_1274 or lp_1912 | -
2,3-bisphosphoglycerate-dependent phosphoglycerate mutase | 2-phospho-D-glycerate <-> 3-phospho-D-glycerate | system | 5.4.2.11 | lp_0597 or lp_3170 | -

Subsystem: glycolysis I (from glucose 6-phosphate)